Metabolic pathways - Pelobacter propionicus (part 6 of 6)
KEGG pathway ppd01100
Organism: Pelobacter propionicus (Prokaryotes > Bacteria > Thermodesulfobacteriota > Pelobacter)
Genes are placed on KEGG's reference pathway by orthology. The organism may not use every step.

Further reactions:
* Phenylacetyl-CoA <=> Phenylacetic acid. Phenylacetyl-CoA + H2O <=> Phenylacetic acid + CoA (R09840, EC 3.1.2.-). Catalysed by acyl-CoA thioesterase: Ppro_1180.
* 3-Hydroxyanthranilate <=> Cinnavalininate. 2 3-Hydroxyanthranilate + 4 Oxygen <=> Cinnavalininate + 2 Superoxide + 2 Hydrogen peroxide + 2 H+ (R02670, EC 1.11.1.21, 1.11.1.6). Catalysed by catalase: Ppro_1932; catalase-peroxidase: Ppro_1387.
* Nicotinate D-ribonucleotide <=> Deamino-NAD+. Deamino-NAD+ + H2O <=> AMP + Nicotinate D-ribonucleotide (R03004, EC 3.6.1.22, 3.6.1.9). Catalysed by NAD+ diphosphatase: Ppro_2427; nucleoside triphosphate diphosphatase: Ppro_2489.
* Nicotinate D-ribonucleotide <=> Nicotinate D-ribonucleoside. Nicotinate D-ribonucleotide + H2O <=> Nicotinate D-ribonucleoside + Orthophosphate (R03346, EC 3.1.3.5). Catalysed by 5'/3'-nucleotidase: Ppro_2737; 5'-nucleotidase / UDP-sugar diphosphatase: Ppro_2800.
* NAD+ <=> NADP+. ATP + NAD+ <=> ADP + NADP+ (R00104, EC 2.7.1.23). Catalysed by NAD+ kinase: Ppro_1579.
* NAD+ <=> Nicotinamide. NAD+ + Histone N6-acetyl-L-lysine + H2O <=> Nicotinamide + Histone-L-lysine + O-Acetyl-ADP-ribose + H+ (R10633, EC 2.3.1.286). Catalysed by NAD-dependent protein deacetylase/lipoamidase: Ppro_0957.
* NAD+ <=> Nicotinamide. NAD+ + Protein N6-acetyl-L-lysine + H2O <=> Nicotinamide + Protein lysine + O-Acetyl-ADP-ribose + H+ (R10634, EC 2.3.1.286). Catalysed by NAD-dependent protein deacetylase/lipoamidase: Ppro_0957.
* dGDP <=> dGTP. dGTP + Pyruvate <=> dGDP + Phosphoenolpyruvate (R01858, EC 2.7.1.40). Catalysed by pyruvate kinase: Ppro_1852.
* dGDP <=> dGMP. ATP + dGMP <=> ADP + dGDP (R02090, EC 2.7.4.8). Catalysed by guanylate kinase: Ppro_2401.
* dCDP <=> dCMP. ATP + dCMP <=> ADP + dCDP (R01665, EC 2.7.4.25). Catalysed by CMP/dCMP kinase: Ppro_1348.
* GDP-mannose <=> GDP-L-gulose (R07672, EC 5.1.3.18). Catalysed by GDP-D-mannose 3', 5'-epimerase: Ppro_3571.
* GDP-L-gulose <=> GDP-L-galactose (R07673, EC 5.1.3.-). Catalysed by GDP-D-mannose 3', 5'-epimerase: Ppro_3571.
* L-Alanine <=> D-Alanine (R00401, EC 5.1.1.1). Catalysed by alanine racemase: Ppro_2594.
* Formylmethanofuran <=> Formate. Formylmethanofuran + H2O <=> Formate + Methanofuran (R08060, EC 1.2.7.12). Catalysed by formylmethanofuran dehydrogenase subunit E: Ppro_2088.
* Formate <=> CO2. Formate + Coenzyme F420 <=> CO2 + Reduced coenzyme F420 (R10797, EC 1.17.98.3). Catalysed by formate dehydrogenase (coenzyme F420) alpha subunit: Ppro_2790, Ppro_2799.
* Indole <=> L-Tryptophan. L-Serine + Indole <=> L-Tryptophan + H2O (R00674, EC 4.2.1.20). Catalysed by tryptophan synthase alpha chain: Ppro_1162; tryptophan synthase beta chain: Ppro_1291; tryptophan synthase beta chain: Ppro_1293.
* O-Phospho-L-serine <=> L-Cysteine. O-Phospho-L-serine + Hydrogen sulfide <=> L-Cysteine + Orthophosphate (R07274, EC 2.5.1.47). Catalysed by cysteine synthase: Ppro_1832.
* Thymine <=> Thymidine. Thymidine + Orthophosphate <=> Thymine + 2-Deoxy-D-ribose 1-phosphate (R01570, EC 2.4.2.2). Catalysed by purine/pyrimidine-nucleoside phosphorylase: Ppro_3372.
* dTTP <=> dTMP. dTTP + H2O <=> dTMP + Diphosphate (R11323, EC 3.6.1.9, 3.6.1.-). Catalysed by nucleoside triphosphate diphosphatase: Ppro_2489; nucleoside triphosphate pyrophosphatase: Ppro_3255.
* Thymidine <=> dTMP. dTMP + H2O <=> Thymidine + Orthophosphate (R01569, EC 3.1.3.5, 3.1.3.89). Catalysed by 5'/3'-nucleotidase: Ppro_2737; 5'-deoxynucleotidase: Ppro_1070, Ppro_3739; 5'-nucleotidase / UDP-sugar diphosphatase: Ppro_2800.
* 7,8-Diaminononanoate <=> 8-Amino-7-(carboxyamino)nonanoate. 7,8-Diaminononanoate + CO2 <=> 8-Amino-7-(carboxyamino)nonanoate (R12933, EC 6.3.3.3). Catalysed by dethiobiotin synthetase: Ppro_1176.
* Biotin <=> Biotinyl-5'-AMP. ATP + Biotin <=> Diphosphate + Biotinyl-5'-AMP (R01074, EC 6.3.4.15). Catalysed by BirA family transcriptional regulator, biotin operon repressor / biotin---[acetyl-CoA-carboxylase] ligase: Ppro_0654.
* Biotinyl-5'-AMP <=> Holo-[carboxylase]. Biotinyl-5'-AMP + Apo-[carboxylase] <=> AMP + Holo-[carboxylase] (R05145, EC 6.3.4.15). Catalysed by BirA family transcriptional regulator, biotin operon repressor / biotin---[acetyl-CoA-carboxylase] ligase: Ppro_0654.
* HCO3- <=> CO2. HCO3- + H+ <=> CO2 + H2O (R10092, EC 4.2.1.1). Catalysed by carbonic anhydrase: Ppro_1668, Ppro_2488, Ppro_2975.
* Starch <=> Dextrin. Starch <=> Dextrin + Maltose (R02112, EC 3.2.1.1). Catalysed by maltose alpha-D-glucosyltransferase / alpha-amylase: Ppro_3263.
* Maltodextrin <=> Maltose. Maltodextrin + H2O <=> Maltose (R11262, EC 3.2.1.1). Catalysed by maltose alpha-D-glucosyltransferase / alpha-amylase: Ppro_3263.
* Maltose <=> alpha,alpha-Trehalose (R01557, EC 5.4.99.16). Catalysed by maltose alpha-D-glucosyltransferase / alpha-amylase: Ppro_3263.
* Maltose <=> D-Glucose. Amylose + n D-Glucose <=> n Maltose (R05196, EC 2.4.1.25). Catalysed by 4-alpha-glucanotransferase: Ppro_1738, Ppro_3264.
* O-Acetyl-L-serine <=> S-Sulfo-L-cysteine. O-Acetyl-L-serine + Thiosulfate <=> S-Sulfo-L-cysteine + Acetate (R03132, EC 2.5.1.144). Catalysed by S-sulfo-L-cysteine synthase (O-acetyl-L-serine-dependent): Ppro_3359.
* 3-Dehydrosphinganine <=> Oxidized ceramide. 3-Dehydrosphinganine + Acyl-CoA <=> Oxidized ceramide + CoA (R13552, EC 2.3.1.-). Catalysed by bacterial ceramide synthase: Ppro_2773.
* Reduced FMN <=> Prenylated FMNH2. Dimethylallyl phosphate + Reduced FMN <=> Prenylated FMNH2 + Orthophosphate (R11225, EC 2.5.1.129). Catalysed by flavin prenyltransferase: Ppro_0289.
* Molybdoenzyme molybdenum cofactor <=> Guanylyl molybdenum cofactor. Molybdoenzyme molybdenum cofactor + GTP <=> Guanylyl molybdenum cofactor + Diphosphate (R11581, EC 2.7.7.77). Catalysed by molybdenum cofactor guanylyltransferase: Ppro_3519.
* Molybdoenzyme molybdenum cofactor <=> Cytidylyl molybdenum cofactor. Molybdoenzyme molybdenum cofactor + CTP <=> Cytidylyl molybdenum cofactor + Diphosphate (R11582, EC 2.7.7.76). Catalysed by molybdenum cofactor cytidylyltransferase: Ppro_1545.
* Propanoate <=> Propanoyl phosphate. ATP + Propanoate <=> ADP + Propanoyl phosphate (R01353, EC 2.7.2.1). Catalysed by acetate kinase: Ppro_0608, Ppro_2230.
* D-Tagatose 6-phosphate <=> D-Tagatose 1,6-bisphosphate. D-Tagatose 6-phosphate + ATP <=> D-Tagatose 1,6-bisphosphate + ADP (R03236, EC 2.7.1.11). Catalysed by 6-phosphofructokinase 1: Ppro_1644.
* D-Tagatose 6-phosphate <=> D-Tagatose 1,6-bisphosphate. CTP + D-Tagatose 6-phosphate <=> CDP + D-Tagatose 1,6-bisphosphate (R03237, EC 2.7.1.11). Catalysed by 6-phosphofructokinase 1: Ppro_1644.
* D-Tagatose 6-phosphate <=> D-Tagatose 1,6-bisphosphate. UTP + D-Tagatose 6-phosphate <=> UDP + D-Tagatose 1,6-bisphosphate (R03238, EC 2.7.1.11). Catalysed by 6-phosphofructokinase 1: Ppro_1644.
* D-Tagatose 6-phosphate <=> D-Tagatose 1,6-bisphosphate. ITP + D-Tagatose 6-phosphate <=> IDP + D-Tagatose 1,6-bisphosphate (R03239, EC 2.7.1.11). Catalysed by 6-phosphofructokinase 1: Ppro_1644.
* myo-Inositol 4-phosphate <=> myo-Inositol. myo-Inositol 4-phosphate + H2O <=> myo-Inositol + Orthophosphate (R01186, EC 3.1.3.25). Catalysed by myo-inositol-1(or 4)-monophosphatase: Ppro_0018.
* Agmatine <=> N-Carbamoylputrescine. Agmatine + H2O <=> N-Carbamoylputrescine + Ammonia (R01416, EC 3.5.3.12). Catalysed by agmatine deiminase: Ppro_0737.
* N-Carbamoylputrescine <=> Putrescine. N-Carbamoylputrescine + H2O <=> Putrescine + CO2 + Ammonia (R01152, EC 3.5.1.53). Catalysed by N-carbamoylputrescine amidase: Ppro_0736.
* 4-Aminobutyraldehyde <=> 4-Aminobutanoate. 4-Aminobutyraldehyde + NADP+ + H2O <=> 4-Aminobutanoate + NADPH + H+ (R01986, EC 1.2.1.3). Catalysed by aldehyde dehydrogenase (NAD+): Ppro_2352.
* 4-Aminobutyraldehyde <=> 4-Aminobutanoate. 4-Aminobutyraldehyde + NAD+ + H2O <=> 4-Aminobutanoate + NADH + H+ (R02549, EC 1.2.1.3). Catalysed by aldehyde dehydrogenase (NAD+): Ppro_2352.
* Carboxyspermidine <=> Spermidine. Carboxyspermidine <=> Spermidine + CO2 (R09081, EC 4.1.1.96). Catalysed by carboxynorspermidine decarboxylase: Ppro_2609.
* Agmatine <=> N1-[(S)-3-amino-3-carboxypropyl]agmatine. N1-[(S)-3-amino-3-carboxypropyl]agmatine + NADP+ + H2O <=> Agmatine + L-Aspartate 4-semialdehyde + NADPH + H+ (R13291, EC 1.5.1.55). Catalysed by carboxyaminopropylagmatine dehydrogenase: Ppro_2607.
* N1-[(S)-3-amino-3-carboxypropyl]agmatine <=> N1-(3-Aminopropyl)agmatine. N1-[(S)-3-amino-3-carboxypropyl]agmatine <=> N1-(3-Aminopropyl)agmatine + CO2 (R13284, EC 4.1.1.127). Catalysed by carboxyaminopropylagmatine decarboxylase: Ppro_2609.
* 3,4-Dihydroxymandelaldehyde <=> 3,4-Dihydroxyphenylethyleneglycol. 3,4-Dihydroxyphenylethyleneglycol + NAD+ <=> 3,4-Dihydroxymandelaldehyde + NADH + H+ (R04880, EC 1.1.1.1). Catalysed by acetaldehyde dehydrogenase / alcohol dehydrogenase: Ppro_1924; alcohol dehydrogenase: Ppro_0554, Ppro_0887, Ppro_2001.
* Creatinine <=> Creatine. Creatinine + H2O <=> Creatine (R01884, EC 3.5.2.10). Catalysed by creatinine amidohydrolase: Ppro_1784.
* Creatinine <=> N-Methylhydantoin. Creatinine + H2O <=> N-Methylhydantoin + Ammonia (R02922, EC 3.5.4.21). Catalysed by cytosine/creatinine deaminase: Ppro_1980.
* L-Glutamate 5-semialdehyde <=> L-Glutamate. L-Glutamate 5-semialdehyde + NAD+ + H2O <=> L-Glutamate + NADH + H+ (R00245, EC 1.2.1.88). Catalysed by 1-pyrroline-5-carboxylate dehydrogenase: Ppro_0074.
* 3'-Phosphoadenylyl sulfate <=> Adenylyl sulfate. 3'-Phosphoadenylyl sulfate + H2O <=> Adenylyl sulfate + Orthophosphate (R00508, EC 3.1.3.7). Catalysed by bifunctional oligoribonuclease and PAP phosphatase NrnA: Ppro_0965.
* sn-Glycerol 3-phosphate <=> Glycerone phosphate. sn-Glycerol 3-phosphate + NAD+ <=> Glycerone phosphate + NADH + H+ (R00842, EC 1.1.1.94). Catalysed by glycerol-3-phosphate dehydrogenase (NAD(P)+): Ppro_0007.
* sn-Glycerol 3-phosphate <=> Glycerone phosphate. sn-Glycerol 3-phosphate + NADP+ <=> Glycerone phosphate + NADPH + H+ (R00844, EC 1.1.1.94). Catalysed by glycerol-3-phosphate dehydrogenase (NAD(P)+): Ppro_0007.
* sn-Glycerol 3-phosphate <=> 1-Acyl-sn-glycerol 3-phosphate. Acyl phosphate + sn-Glycerol 3-phosphate <=> 1-Acyl-sn-glycerol 3-phosphate + Orthophosphate (R12241, EC 2.3.1.275). Catalysed by acyl phosphate:glycerol-3-phosphate acyltransferase: Ppro_2642.
* 1,2-Diacyl-sn-glycerol <=> Phosphatidate. ATP + 1,2-Diacyl-sn-glycerol <=> ADP + Phosphatidate (R02240, EC 2.7.1.107). Catalysed by diacylglycerol kinase (ATP): Ppro_2035.
* 4-Deoxy-L-threo-hex-4-enopyranuronate <=> 5-Dehydro-4-deoxy-D-glucuronate (R13196, EC 4.2.99.25). Catalysed by unsaturated pyranuronate lyase: Ppro_0731.
* CDP-diacylglycerol <=> Phosphatidylglycerophosphate. CDP-diacylglycerol + sn-Glycerol 3-phosphate <=> CMP + Phosphatidylglycerophosphate (R01801, EC 2.7.8.5). Catalysed by CDP-diacylglycerol---glycerol-3-phosphate 3-phosphatidyltransferase: Ppro_1768.
* Cardiolipin <=> Phosphatidylglycerol. 2 Phosphatidylglycerol <=> Cardiolipin + Glycerol (R07390, EC 2.7.8.-). Catalysed by cardiolipin synthase A/B: Ppro_3607.
* D-Glucose 6-phosphate <=> D-Glucose. ATP + D-Glucose <=> ADP + D-Glucose 6-phosphate (R00299, EC 2.7.1.2). Catalysed by glucokinase: Ppro_0649.
* D-Glucose 6-phosphate <=> D-Fructose 6-phosphate (R00771, EC 5.3.1.9). Catalysed by glucose-6-phosphate isomerase: Ppro_1372.
* Glutathione disulfide <=> Glutathione. Hydrogen peroxide + 2 Glutathione <=> Glutathione disulfide + 2 H2O (R00274, EC 1.11.1.9). Catalysed by glutathione peroxidase: Ppro_0118, Ppro_0123.
* L-Fuculose 1-phosphate <=> Glycerone phosphate. L-Fuculose 1-phosphate <=> Glycerone phosphate + (S)-Lactaldehyde (R02262, EC 4.1.2.17). Catalysed by L-fuculose-phosphate aldolase: Ppro_2543.
* Nitroalkane <=> Nitrite. Ethylnitronate + Oxygen + Reduced FMN <=> Acetaldehyde + Nitrite + FMN + H2O (R00025, EC 1.13.12.16). Catalysed by nitronate monooxygenase: Ppro_0038.
* L-Asparagine <=> L-Aspartate. ATP + L-Aspartate + L-Glutamine + H2O <=> AMP + Diphosphate + L-Asparagine + L-Glutamate (R00578, EC 6.3.5.4). Catalysed by asparagine synthase (glutamine-hydrolysing): Ppro_0050, Ppro_2466, Ppro_2871.
* ITP <=> IMP. ITP + H2O <=> IMP + Diphosphate (R00720, EC 3.6.1.66). Catalysed by XTP/dITP diphosphohydrolase: Ppro_2310; nucleoside triphosphate diphosphatase: Ppro_2489.
* ITP <=> IDP. ATP + IDP <=> ADP + ITP (R00722, EC 2.7.4.6). Catalysed by nucleoside-diphosphate kinase: Ppro_3244.
* Ethanol <=> Acetaldehyde. Ethanol + NAD+ <=> Acetaldehyde + NADH + H+ (R00754, EC 1.1.1.1). Catalysed by acetaldehyde dehydrogenase / alcohol dehydrogenase: Ppro_1924; alcohol dehydrogenase: Ppro_0554, Ppro_0887, Ppro_2001.
* Dolichyl phosphate D-mannose <=> GDP-mannose + Dolichyl phosphate. GDP-mannose + Dolichyl phosphate <=> GDP + Dolichyl phosphate D-mannose (R01009, EC 2.4.1.83). Catalysed by dolichol-phosphate mannosyltransferase: Ppro_2422.
* ADP-ribose <=> D-Ribose 5-phosphate. ADP-ribose + H2O <=> AMP + D-Ribose 5-phosphate (R01054, EC 3.6.1.13). Catalysed by ADP-ribose diphosphatase: Ppro_0866.
* Butanal <=> Butanoyl-CoA. Butanal + CoA + NAD+ <=> Butanoyl-CoA + NADH + H+ (R01172, EC 1.2.1.10). Catalysed by acetaldehyde dehydrogenase / alcohol dehydrogenase: Ppro_1924.
* O-Acetyl-L-homoserine <=> L-Homocysteine. O-Acetyl-L-homoserine + Hydrogen sulfide <=> L-Homocysteine + Acetate (R01287, EC 2.5.1.49). Catalysed by O-acetylhomoserine (thiol)-lyase: Ppro_1787.
* Acyl-[acyl-carrier protein] <=> trans-2,3-Dehydroacyl-[acyl-carrier protein]. Acyl-[acyl-carrier protein] + NADP+ <=> trans-2,3-Dehydroacyl-[acyl-carrier protein] + NADPH + H+ (R01404, EC 1.3.1.10). Catalysed by enoyl-[acyl-carrier protein] reductase I: Ppro_2894.
* 5-Methylcytosine <=> Thymine. 5-Methylcytosine + H2O <=> Thymine + Ammonia (R01411, EC 3.5.4.1). Catalysed by cytosine/creatinine deaminase: Ppro_1980.
* Cob(I)alamin <=> Cobamide coenzyme. ATP + Cob(I)alamin <=> Triphosphate + Cobamide coenzyme (R01492, EC 2.5.1.17). Catalysed by cob(I)alamin adenosyltransferase: Ppro_0387, Ppro_1617.
* Deoxycytidine <=> dCMP. dCMP + H2O <=> Deoxycytidine + Orthophosphate (R01664, EC 3.1.3.5, 3.1.3.89). Catalysed by 5'/3'-nucleotidase: Ppro_2737; 5'-deoxynucleotidase: Ppro_1070, Ppro_3739; 5'-nucleotidase / UDP-sugar diphosphatase: Ppro_2800.
* (R)-S-Lactoylglutathione <=> (R)-Lactate. (R)-S-Lactoylglutathione + H2O <=> Glutathione + (R)-Lactate (R01736, EC 3.1.2.6). Catalysed by hydroxyacylglutathione hydrolase: Ppro_0089.
* O-Acetyl-L-homoserine <=> L-Homoserine. Acetyl-CoA + L-Homoserine <=> CoA + O-Acetyl-L-homoserine (R01776, EC 2.3.1.31). Catalysed by homoserine O-acetyltransferase/O-succinyltransferase: Ppro_3500.
* O-Acetyl-L-homoserine <=> L-Homocysteine. O-Acetyl-L-homoserine + Thiosulfate + Thioredoxin + H+ <=> L-Homocysteine + Sulfite + Thioredoxin disulfide + Acetate (R02026). Catalysed by cystathionine gamma-synthase: Ppro_1830; O-acetylhomoserine (thiol)-lyase: Ppro_1787.
* Imidazole-4-acetaldehyde <=> Imidazole-4-acetate. Imidazole-4-acetaldehyde + NAD+ + H2O <=> Imidazole-4-acetate + NADH + H+ (R04065, EC 1.2.1.3). Catalysed by aldehyde dehydrogenase (NAD+): Ppro_2352.
* Nicotinamide-beta-riboside <=> Nicotinamide D-ribonucleotide. Nicotinamide D-ribonucleotide + H2O <=> Nicotinamide-beta-riboside + Orthophosphate (R02323, EC 3.1.3.5). Catalysed by 5'/3'-nucleotidase: Ppro_2737; 5'-nucleotidase / UDP-sugar diphosphatase: Ppro_2800.
* Nicotinamide D-ribonucleotide <=> NAD+. NAD+ + H2O <=> AMP + Nicotinamide D-ribonucleotide (R00103, EC 3.6.1.22, 3.6.1.9). Catalysed by NAD+ diphosphatase: Ppro_2427; nucleoside triphosphate diphosphatase: Ppro_2489.
* Nicotinamide D-ribonucleotide <=> NAD+. ATP + Nicotinamide D-ribonucleotide <=> Diphosphate + NAD+ (R00137, EC 2.7.7.18). Catalysed by nicotinate-nucleotide adenylyltransferase: Ppro_3614.
* Deoxyuridine <=> dUMP. dUMP + H2O <=> Deoxyuridine + Orthophosphate (R02102, EC 3.1.3.5, 3.1.3.89). Catalysed by 5'/3'-nucleotidase: Ppro_2737; 5'-deoxynucleotidase: Ppro_1070, Ppro_3739; 5'-nucleotidase / UDP-sugar diphosphatase: Ppro_2800.
* beta-D-Fructose 6-phosphate <=> alpha-D-Glucose 6-phosphate. alpha-D-Glucose 6-phosphate <=> beta-D-Fructose 6-phosphate (R02740, EC 5.3.1.9). Catalysed by glucose-6-phosphate isomerase: Ppro_1372.
* 3-Oxoacyl-[acyl-carrier protein] <=> (3R)-3-Hydroxyacyl-[acyl-carrier protein]. (3R)-3-Hydroxyacyl-[acyl-carrier protein] + NADP+ <=> 3-Oxoacyl-[acyl-carrier protein] + NADPH + H+ (R02767, EC 1.1.1.100). Catalysed by 3-oxoacyl-[acyl-carrier protein] reductase: Ppro_0905, Ppro_1518, Ppro_1744.
* (3R)-3-Hydroxyacyl-[acyl-carrier protein] <=> trans-2,3-Dehydroacyl-[acyl-carrier protein]. (3R)-3-Hydroxyacyl-[acyl-carrier protein] <=> trans-2,3-Dehydroacyl-[acyl-carrier protein] + H2O (R10208, EC 4.2.1.59). Catalysed by 3-hydroxyacyl-[acyl-carrier-protein] dehydratase: Ppro_0342, Ppro_3020.
* UDP-N-acetylmuramoyl-L-alanine <=> UDP-N-acetylmuramoyl-L-alanyl-D-glutamate. ATP + UDP-N-acetylmuramoyl-L-alanine + D-Glutamate <=> ADP + Orthophosphate + UDP-N-acetylmuramoyl-L-alanyl-D-glutamate (R02783, EC 6.3.2.9). Catalysed by UDP-N-acetylmuramoylalanine--D-glutamate ligase: Ppro_3291.
* UDP-N-acetylmuramoyl-L-alanyl-gamma-D-glutamyl-L-lysine <=> UDPMurNAc(oyl-L-Ala-D-gamma-Glu-L-Lys-D-Ala-D-Ala). ATP + UDP-N-acetylmuramoyl-L-alanyl-gamma-D-glutamyl-L-lysine + D-Alanyl-D-alanine <=> ADP + Orthophosphate + UDPMurNAc(oyl-L-Ala-D-gamma-Glu-L-Lys-D-Ala-D-Ala) (R04573, EC 6.3.2.10). Catalysed by UDP-N-acetylmuramoyl-tripeptide--D-alanyl-D-alanine ligase: Ppro_2742, Ppro_3293.
* UDPMurNAc(oyl-L-Ala-D-gamma-Glu-L-Lys-D-Ala-D-Ala) <=> MurAc(oyl-L-Ala-D-gamma-Glu-L-Lys-D-Ala-D-Ala)-diphospho-undecaprenol. UDPMurNAc(oyl-L-Ala-D-gamma-Glu-L-Lys-D-Ala-D-Ala) + di-trans,poly-cis-Undecaprenyl phosphate <=> UMP + MurAc(oyl-L-Ala-D-gamma-Glu-L-Lys-D-Ala-D-Ala)-diphospho-undecaprenol (R05629, EC 2.7.8.13). Catalysed by phospho-N-acetylmuramoyl-pentapeptide-transferase: Ppro_3292.
* MurAc(oyl-L-Ala-D-gamma-Glu-L-Lys-D-Ala-D-Ala)-diphospho-undecaprenol <=> Undecaprenyl-diphospho-N-acetylmuramoyl-(N-acetylglucosamine)-L-alanyl-gamma-D-glutamyl-L-lysyl-D-alanyl-D-alanine. MurAc(oyl-L-Ala-D-gamma-Glu-L-Lys-D-Ala-D-Ala)-diphospho-undecaprenol + UDP-N-acetyl-alpha-D-glucosamine <=> Undecaprenyl-diphospho-N-acetylmuramoyl-(N-acetylglucosamine)-L-alanyl-gamma-D-glutamyl-L-lysyl-D-alanyl-D-alanine + UDP (R05662, EC 2.4.1.227). Catalysed by UDP-N-acetylglucosamine--N-acetylmuramyl-(pentapeptide) pyrophosphoryl-undecaprenol N-acetylglucosamine transferase: Ppro_3289.
* XTP <=> Xanthosine 5'-phosphate. XTP + H2O <=> Xanthosine 5'-phosphate + Diphosphate (R02720, EC 3.6.1.66). Catalysed by XTP/dITP diphosphohydrolase: Ppro_2310.
* Pantetheine <=> Pantetheine 4'-phosphate. ATP + Pantetheine <=> ADP + Pantetheine 4'-phosphate (R02971, EC 2.7.1.33). Catalysed by type III pantothenate kinase: Ppro_0655.
* UDP-N-acetylmuramoyl-L-alanine <=> UDP-N-acetylmuramate. ATP + UDP-N-acetylmuramate + L-Alanine <=> ADP + Orthophosphate + UDP-N-acetylmuramoyl-L-alanine (R03193, EC 6.3.2.8). Catalysed by UDP-N-acetylmuramate--alanine ligase: Ppro_3288.
* O-Acetyl-L-homoserine <=> L-Cystathionine. O-Acetyl-L-homoserine + L-Cysteine <=> L-Cystathionine + Acetate (R03217, EC 2.5.1.48). Catalysed by cystathionine gamma-synthase: Ppro_1830.
* 4-Trimethylammoniobutanal <=> 4-Trimethylammoniobutanoate. 4-Trimethylammoniobutanal + NAD+ + H2O <=> 4-Trimethylammoniobutanoate + NADH + H+ (R03283, EC 1.2.1.3). Catalysed by aldehyde dehydrogenase (NAD+): Ppro_2352.
* 2',3'-Cyclic AMP <=> 3'-AMP. 2',3'-Cyclic AMP + H2O <=> 3'-AMP (R03537, EC 3.1.4.16). Catalysed by 2',3'-cyclic-nucleotide 2'-phosphodiesterase: Ppro_3311.
* 3'-AMP <=> Adenosine. 3'-AMP + H2O <=> Adenosine + Orthophosphate (R01562, EC 3.1.3.6). Catalysed by 5'/3'-nucleotidase: Ppro_2737.
* 2',3'-Cyclic UMP <=> 3'-UMP. 2',3'-Cyclic UMP + H2O <=> 3'-UMP (R03538, EC 3.1.4.16). Catalysed by 2',3'-cyclic-nucleotide 2'-phosphodiesterase: Ppro_3311.
* 3'-UMP <=> Uridine. 3'-UMP + H2O <=> Uridine + Orthophosphate (R01877, EC 3.1.3.6). Catalysed by 5'/3'-nucleotidase: Ppro_2737.
* Carbamate <=> Carbamoyl phosphate. ATP + Carbamate <=> ADP + Carbamoyl phosphate (R01395, EC 6.3.5.5). Catalysed by carbamoyl-phosphate synthase large subunit: Ppro_2524; carbamoyl-phosphate synthase small subunit: Ppro_2527.
* D-Allose 6-phosphate <=> D-Allulose 6-phosphate (R09030, EC 5.3.1.6). Catalysed by ribose 5-phosphate isomerase B: Ppro_1747.
* L-Selenocysteine <=> L-Alanine + Hydrogen selenide. L-Selenocysteine + Reduced acceptor <=> Hydrogen selenide + L-Alanine + Acceptor (R03599, EC 4.4.1.16). Catalysed by cysteine desulfurase / selenocysteine lyase: Ppro_2495.
* Hydrogen selenide <=> Selenophosphoric acid. ATP + Hydrogen selenide + H2O <=> AMP + Selenophosphoric acid + Orthophosphate (R03595, EC 2.7.9.3). Catalysed by selenide, water dikinase: Ppro_1707.
* Glutaminyl-tRNA <=> L-Glutamine. ATP + L-Glutamine + tRNA(Gln) <=> AMP + Diphosphate + Glutaminyl-tRNA (R03652, EC 6.1.1.18). Catalysed by glutaminyl-tRNA synthetase: Ppro_1725.
* Glutaminyl-tRNA <=> L-Glutamyl-tRNA(Gln). Glutaminyl-tRNA + L-Glutamate + Orthophosphate + ADP <=> L-Glutamyl-tRNA(Gln) + L-Glutamine + ATP + H2O (R03905, EC 6.3.5.7). Catalysed by aspartyl-tRNA(Asn)/glutamyl-tRNA(Gln) amidotransferase subunit A: Ppro_3088; aspartyl-tRNA(Asn)/glutamyl-tRNA(Gln) amidotransferase subunit B: Ppro_3089; aspartyl-tRNA(Asn)/glutamyl-tRNA(Gln) amidotransferase subunit C: Ppro_3087.
* 2',3'-Cyclic CMP <=> 3'-CMP. 2',3'-Cyclic CMP + H2O <=> 3'-CMP (R03929, EC 3.1.4.16). Catalysed by 2',3'-cyclic-nucleotide 2'-phosphodiesterase: Ppro_3311.
* 3'-CMP <=> Cytidine. 3'-CMP + H2O <=> Cytidine + Orthophosphate (R02370, EC 3.1.3.6). Catalysed by 5'/3'-nucleotidase: Ppro_2737.
* 5-Hydroxyindoleacetaldehyde <=> 5-Hydroxyindoleacetate. 5-Hydroxyindoleacetaldehyde + NAD+ + H2O <=> 5-Hydroxyindoleacetate + H+ + NADH (R04903, EC 1.2.1.3). Catalysed by aldehyde dehydrogenase (NAD+): Ppro_2352.
* L-Selenocysteine <=> L-Selenocystathionine. O-Phosphorylhomoserine + L-Selenocysteine <=> L-Selenocystathionine + Orthophosphate (R04944, EC 2.5.1.48). Catalysed by cystathionine gamma-synthase: Ppro_1830.
* L-Selenocystathionine <=> Selenohomocysteine. L-Selenocystathionine + H2O <=> Selenohomocysteine + Ammonia + Pyruvate (R04941, EC 4.4.1.13). Catalysed by cysteine-S-conjugate beta-lyase: Ppro_1831; cysteine-S-conjugate beta-lyase: Ppro_1998.
* Selenohomocysteine <=> L-Selenomethionine. Selenohomocysteine + 5-Methyltetrahydropteroyltri-L-glutamate <=> L-Selenomethionine + Tetrahydropteroyltri-L-glutamate (R09365, EC 2.1.1.13). Catalysed by 5-methyltetrahydrofolate--homocysteine methyltransferase: Ppro_1413; methionine synthase / methylenetetrahydrofolate reductase (NADH): Ppro_0283.
* L-Selenomethionine <=> Selenomethionyl-tRNA(Met). ATP + L-Selenomethionine + tRNA(Met) <=> AMP + Diphosphate + Selenomethionyl-tRNA(Met) (R04773, EC 6.1.1.10). Catalysed by methionyl-tRNA synthetase: Ppro_1662.
* L-Selenocysteine <=> L-Selenocystathionine. O-Succinyl-L-homoserine + L-Selenocysteine <=> L-Selenocystathionine + Succinate (R04946, EC 2.5.1.48). Catalysed by cystathionine gamma-synthase: Ppro_1830.
* 2',3'-Cyclic GMP <=> Guanosine 3'-phosphate. 2',3'-Cyclic GMP + H2O <=> Guanosine 3'-phosphate (R05135, EC 3.1.4.16). Catalysed by 2',3'-cyclic-nucleotide 2'-phosphodiesterase: Ppro_3311.
* Guanosine 3'-phosphate <=> Guanosine. Guanosine 3'-phosphate + H2O <=> Guanosine + Orthophosphate (R02148, EC 3.1.3.6). Catalysed by 5'/3'-nucleotidase: Ppro_2737.
* trans-3-Chloroacrylic acid <=> trans-3-Chloroallyl aldehyde. trans-3-Chloroallyl aldehyde + H2O <=> trans-3-Chloroacrylic acid + 2 H+ (R05237, EC 1.2.1.3). Catalysed by aldehyde dehydrogenase (NAD+): Ppro_2352.
* trans-3-Chloroallyl aldehyde <=> trans-3-Chloro-2-propene-1-ol. trans-3-Chloro-2-propene-1-ol + NAD+ <=> trans-3-Chloroallyl aldehyde + NADH + H+ (R05233, EC 1.1.1.1). Catalysed by acetaldehyde dehydrogenase / alcohol dehydrogenase: Ppro_1924; alcohol dehydrogenase: Ppro_0554, Ppro_0887, Ppro_2001.
* cis-3-Chloroacrylic acid <=> cis-3-Chloroallyl aldehyde. cis-3-Chloroallyl aldehyde + H2O <=> cis-3-Chloroacrylic acid + 2 H+ (R05238, EC 1.2.1.3). Catalysed by aldehyde dehydrogenase (NAD+): Ppro_2352.
* cis-3-Chloroallyl aldehyde <=> cis-3-Chloro-2-propene-1-ol. cis-3-Chloro-2-propene-1-ol + NAD+ <=> cis-3-Chloroallyl aldehyde + NADH + H+ (R05234, EC 1.1.1.1). Catalysed by acetaldehyde dehydrogenase / alcohol dehydrogenase: Ppro_1924; alcohol dehydrogenase: Ppro_0554, Ppro_0887, Ppro_2001.
* Chloroacetic acid <=> Chloroacetaldehyde. Chloroacetaldehyde + NAD+ + H2O <=> Chloroacetic acid + NADH + H+ (R05286, EC 1.2.1.3). Catalysed by aldehyde dehydrogenase (NAD+): Ppro_2352.
* L-Allothreonine <=> L-2-Amino-3-oxobutanoic acid. L-Allothreonine + NADP+ <=> L-2-Amino-3-oxobutanoic acid + NADPH + H+ (R10851, EC 1.1.1.381). Catalysed by 3-hydroxy acid dehydrogenase / malonic semialdehyde reductase: Ppro_2952.
* (S)-2-Aminobutanoate <=> 2-Oxobutanoate. (S)-2-Aminobutanoate + 2-Oxoglutarate <=> 2-Oxobutanoate + L-Glutamate (R10991, EC 2.6.1.42). Catalysed by branched-chain amino acid aminotransferase: Ppro_1335.
* H. pylori KDO2-lipid IVA <=> Stearoyl-KDO2-lipid IVA. Octadecanoyl-[acyl-carrier protein] + H. pylori KDO2-lipid IVA <=> Stearoyl-KDO2-lipid IVA + Acyl-carrier protein (R12193, EC 2.3.1.-). Catalysed by Kdo2-lipid IVA lauroyltransferase/acyltransferase: Ppro_3026.
* Acyl-[acyl-carrier protein] <=> Acyl phosphate. Acyl-[acyl-carrier protein] + Orthophosphate <=> Acyl phosphate + Acyl-carrier protein (R12240, EC 2.3.1.274). Catalysed by phosphate acyltransferase: Ppro_1741.
* Acyl-[acyl-carrier protein] + Malonyl-[acyl-carrier protein] <=> 3-Oxoacyl-[acyl-carrier protein] + CO2 + Acyl-carrier protein (R02768, EC 2.3.1.179). Catalysed by 3-oxoacyl-[acyl-carrier-protein] synthase II: Ppro_0907, Ppro_0917, Ppro_0926, Ppro_0927, Ppro_1746.

Other genes on the map:
* Ppro_0599: ATP synthase F0 subcomplex A subunit [K02108]
* Ppro_0848: ATP synthase F0 subcomplex A subunit [K02108]
* Ppro_1500: ATP synthase F0 subcomplex A subunit [K02108]
* Ppro_0601: H+-transporting two-sector ATPase, B/B' subunit [K02109]
* Ppro_0602: H+-transporting two-sector ATPase, B/B' subunit [K02109]
* Ppro_0846: ATP synthase F0 subcomplex B subunit [K02109]
* Ppro_1502: H+-transporting two-sector ATPase, B/B' subunit [K02109]
* Ppro_1503: H+-transporting two-sector ATPase, B/B' subunit [K02109]
* Ppro_0600: ATP synthase F0 subcomplex C subunit [K02110]
* Ppro_0847: ATP synthase F0 subcomplex C subunit [K02110]
* Ppro_1501: ATP synthase F0 subcomplex C subunit [K02110]
* Ppro_0604: ATP synthase F1 subcomplex alpha subunit [K02111; EC 7.1.2.2, 7.2.2.1]
* Ppro_0845: Sodium-transporting two-sector ATPase [K02111; EC 7.1.2.2, 7.2.2.1]
* Ppro_1505: ATP synthase F1 subcomplex alpha subunit [K02111; EC 7.1.2.2, 7.2.2.1]
* Ppro_0606: ATP synthase F1 subcomplex beta subunit [K02112; EC 7.1.2.2, 7.2.2.1]
* Ppro_0851: ATP synthase F1, beta subunit [K02112; EC 7.1.2.2, 7.2.2.1]
* Ppro_1507: ATP synthase F1 subcomplex beta subunit [K02112; EC 7.1.2.2, 7.2.2.1]
* Ppro_0603: ATP synthase F1 subcomplex delta subunit [K02113]
* Ppro_1504: ATP synthase F1 subcomplex delta subunit [K02113]
* Ppro_0607: ATP synthase F1 subcomplex epsilon subunit [K02114]
* Ppro_0850: F0F1-type ATP synthase epsilon subunit-like protein [K02114]
* Ppro_1508: ATP synthase F1 subcomplex epsilon subunit [K02114]
* Ppro_0605: ATP synthase F1 subcomplex gamma subunit [K02115]
* Ppro_0844: ATP synthase F1, gamma subunit [K02115]
* Ppro_1506: ATP synthase F1 subcomplex gamma subunit [K02115]
* Ppro_3033: glycosyl transferase, family 9 [K02841; EC 2.4.99.23]
* Ppro_3391: glycosyl transferase, family 9 [K02849; EC 2.4.99.25]
* Ppro_3295: peptidoglycan synthetase FtsI [K03587; EC 3.4.16.4]
* Ppro_0426: glycosyl transferase, family 51 [K03814; EC 2.4.99.28]
* Ppro_2896: penicillin-binding protein, transpeptidase [K05364]
* Ppro_3195: penicillin-binding protein, 1A family [K05366; EC 2.4.99.28, 3.4.16.4]
* Ppro_2545: peptidoglycan glycosyltransferase [K05515; EC 3.4.16.4]
* Ppro_0080: penicillin-binding protein, 1A family [K21464; EC 2.4.99.28, 3.4.16.4]
* Ppro_2769: ceramide reductase [K28561; EC 1.-.-.-]

Modules complete in this genome:
* Lysine biosynthesis, DAP aminotransferase pathway, aspartate => lysine (M00527)
* Valine/isoleucine biosynthesis, pyruvate => valine / 2-oxobutanoate => isoleucine (M00019)
* Cysteine biosynthesis, serine => cysteine (M00021)
* Tryptophan biosynthesis, chorismate => tryptophan (M00023)
* GABA (gamma-Aminobutyrate) shunt (M00027)
* Ornithine biosynthesis, glutamate => ornithine (M00028)
* Adenine ribonucleotide biosynthesis, IMP => ADP,ATP (M00049)
* Guanine ribonucleotide biosynthesis, IMP => GDP,GTP (M00050)
* Pyrimidine ribonucleotide biosynthesis, UMP => UDP/UTP,CDP/CTP (M00052)
* beta-Oxidation, acyl-CoA synthesis (M00086)
* CMP-KDO biosynthesis, ribulose-5P => CMP-KDO (M00063)
* ADP-LDmanHep biosynthesis, sedoheptulose-7P => ADP-LDmanHep (M00064)
* NADH:quinone oxidoreductase, prokaryotes (M00144)
* Citrate cycle, first carbon oxidation, oxaloacetate => 2-oxoglutarate (M00010)
* Citrate cycle, second carbon oxidation, 2-oxoglutarate => oxaloacetate (M00011)
* Glycolysis, core module involving three-carbon compounds (M00002)
* Gluconeogenesis, oxaloacetate => fructose-6P (M00003)
* Pentose phosphate pathway (Pentose phosphate cycle) (M00004)
* PRPP biosynthesis, ribose-5P => PRPP (M00005)
* Pentose phosphate pathway, oxidative phase, glucose-6P => ribulose-5P (M00006)
* Glycolysis (Embden-Meyerhof pathway), glucose => pyruvate (M00001)
* NAD biosynthesis, aspartate => quinolinate => NAD (M00115)
* Pantothenate biosynthesis, valine/L-aspartate => pantothenate (M00119)
* Pentose phosphate pathway, non-oxidative phase, fructose-6P => ribose-5P (M00007)
* Citrate cycle (TCA cycle, Krebs cycle) (M00009)
* Proline biosynthesis, glutamate => proline (M00015)
* Methionine biosynthesis, aspartate => homoserine => methionine (M00017)
* Coenzyme A biosynthesis, pantothenate => CoA (M00120)
* Biotin biosynthesis, pimeloyl-ACP/CoA => biotin (M00123)
* UDP-Glc biosynthesis, Glc => UDP-Glc (M00549)
* Glycine cleavage system (M00621)
* Pimeloyl-ACP biosynthesis, BioC-BioH pathway, malonyl-ACP => pimeloyl-ACP (M00572)
* F-type ATPase, prokaryotes and chloroplasts (M00157)
* Phosphate acetyltransferase-acetate kinase pathway, acetyl-CoA => acetate (M00579)
* Leucine biosynthesis, 2-oxoisovalerate => 2-oxoisocaproate (M00432)
* Fatty acid biosynthesis, initiation (M00082)
* Fatty acid biosynthesis, elongation (M00083)
* CAM (Crassulacean acid metabolism), dark (M00168)
* Pyruvate oxidation, pyruvate => acetyl-CoA (M00307)
* Phosphatidylethanolamine (PE) biosynthesis, PA => PS => PE (M00093)
* Nitrogen fixation, nitrogen => ammonia (M00175)
* Arginine biosynthesis, ornithine => arginine (M00844)
* Siroheme biosynthesis, glutamyl-tRNA => siroheme (M00846)
* dTDP-L-Rha biosynthesis, Glc-1P => dTDP-L-Rha (M00793)
* Lipoic acid biosynthesis, plants and bacteria, octanoyl-ACP => dihydrolipoyl-E2/H (M00881)
* UDP-GlcNAc biosynthesis, prokaryotes, Fru-6P => UDP-GlcNAc (M00909)
* Menaquinone biosynthesis, futalosine pathway (M00930)
* UDP-MurNAc biosynthesis, Fru-6P => UDP-MurNAc (M00995)
* GDP-L-Fuc biosynthesis, GDP-Man => GDP-L-Fuc (M01016)
* UDP-GalNAcA biosynthesis, UDP-GlcNAc => UDP-GalNAcA (M01036)
* PreQ1 biosynthesis, GTP => 7-Aminomethyl-7-deazaguanine (M00988)
* UDP-GlcA/GalA biosynthesis, UDP-Glc => UDP-GlcA => UDP-GalA (M00999)
* UDP-Galf biosynthesis, UDP-Glc => UDP-Galf (M01004)
* GDP-Man biosynthesis, Fru-6P => GDP-Man (M01000)

Related pathways:
* Glycolysis / Gluconeogenesis; Citrate cycle (TCA cycle); Pentose phosphate pathway; Pentose and glucuronate interconversions; Fructose and mannose metabolism; Galactose metabolism; Ascorbate and aldarate metabolism; Fatty acid biosynthesis; Fatty acid degradation; Ubiquinone and other terpenoid-quinone biosynthesis; Oxidative phosphorylation; Arginine biosynthesis; Purine metabolism; Pyrimidine metabolism; Alanine, aspartate and glutamate metabolism; Glycine, serine and threonine metabolism; Monobactam biosynthesis; Cysteine and methionine metabolism; Valine, leucine and isoleucine degradation; Valine, leucine and isoleucine biosynthesis; Lysine biosynthesis; Lysine degradation; Arginine and proline metabolism; Carbapenem biosynthesis; Histidine metabolism; Tyrosine metabolism; Phenylalanine metabolism; Benzoate degradation; Tryptophan metabolism; Phenylalanine, tyrosine and tryptophan biosynthesis; Novobiocin biosynthesis; beta-Alanine metabolism; Taurine and hypotaurine metabolism; Phosphonate and phosphinate metabolism; Selenocompound metabolism; D-Amino acid metabolism; Glutathione metabolism; Starch and sucrose metabolism; Amino sugar and nucleotide sugar metabolism; Streptomycin biosynthesis; Polyketide sugar unit biosynthesis; Acarbose and validamycin biosynthesis; Lipopolysaccharide biosynthesis; O-Antigen nucleotide sugar biosynthesis; Exopolysaccharide biosynthesis; Peptidoglycan biosynthesis; Teichoic acid biosynthesis; Glycerolipid metabolism; Inositol phosphate metabolism; Glycerophospholipid metabolism; Pyruvate metabolism; Chloroalkane and chloroalkene degradation; Naphthalene degradation; Glyoxylate and dicarboxylate metabolism; Propanoate metabolism; Butanoate metabolism; C5-Branched dibasic acid metabolism; One carbon pool by folate; Methane metabolism; Carbon fixation by Calvin cycle; Other carbon fixation pathways; Thiamine metabolism; Riboflavin metabolism; Vitamin B6 metabolism; Nicotinate and nicotinamide metabolism; Pantothenate and CoA biosynthesis; Biotin metabolism; Lipoic acid metabolism; Folate biosynthesis; Porphyrin metabolism; Terpenoid backbone biosynthesis; Limonene degradation; Sesquiterpenoid and triterpenoid biosynthesis; Nitrogen metabolism; Sulfur metabolism; Biosynthesis of various antibiotics
